Path2Models BMID000000141496: Biotin metabolism
Organism: Leadbetterella byssophila (strain DSM 17132 / KACC 11308 / 4M15)
10 reactions and 14 genes.
The model assigns no subsystems; reactions are grouped by the KEGG pathway of their KEGG reaction, so a group may be only a fragment of its pathway. Arrows are two-way because the pipeline did not curate directions.

- H(+) + AMP + Holo-[carboxylase] <=> biotinyl-5'-AMP + Apo-[carboxylase] in the intracellular. Biotinyl-5'-AMP:apo-[carboxylase] ligase (AMP-forming) (EC 6.3.4.10, 6.3.4.11, 6.3.4.15, 6.3.4.9), encoded by Lbys_1751.
- H(+) + ATP + biotin <=> diphosphate(3-) + biotinyl-5'-AMP in the intracellular. biotin:CoA ligase (AMP-forming) (EC 6.2.1.11, 6.3.4.10, 6.3.4.11, 6.3.4.15, 6.3.4.9), encoded by Lbys_1751.
- H(+) + NADPH + 3-Ketoglutaryl-[acp] methyl ester <=> NADP(+) + 3-Hydroxyglutaryl-[acp] methyl ester in the intracellular. 3-hydroxyglutaryl-[acp]-methyl-ester:NADP+ oxidoreductase (EC 1.1.1.100), encoded by Lbys_0190 or Lbys_0192 or Lbys_0212 or Lbys_1004 or Lbys_1474 or Lbys_1568 or Lbys_2061.
- H2O + Enoylglutaryl-[acp] methyl ester <=> 3-Hydroxyglutaryl-[acp] methyl ester in the intracellular. 3-hydroxyglutaryl-[acp]-methyl-ester hydro-lyase (EC 4.2.1.59), encoded by Lbys_1489.
- H(+) + NADPH + Enoylglutaryl-[acp] methyl ester <=> NADP(+) + Glutaryl-[acp] methyl ester in the intracellular. glutaryl-[acp]-methyl-ester:NADP+ oxidoreductase (EC 1.3.1.10), encoded by Lbys_2165.
- CO(2) + holo-[acyl-carrier protein] + 3-Ketopimeloyl-[acp] methyl ester <=> carboxyacetyl-[acyl-carrier protein] + Glutaryl-[acp] methyl ester in the intracellular. glutaryl-[acp]-methyl-ester:malonyl-[acyl-carrier protein] C-acyltransferase (decarboxylating) (EC 2.3.1.179, 2.3.1.41), encoded by Lbys_1475 or Lbys_1498 or Lbys_1171 or Lbys_2368.
- CO(2) + holo-[acyl-carrier protein] + 3-Ketoglutaryl-[acp] methyl ester <=> carboxyacetyl-[acyl-carrier protein] + Malonyl-[acp] methyl ester in the intracellular. malonyl-[acyl-carrier protein]-methyl-ester:malonyl-[acyl-carrier protein] C-acyltransferase (EC 2.3.1.179, 2.3.1.41), encoded by Lbys_1475 or Lbys_1498 or Lbys_1171 or Lbys_2368.
- H(+) + NADPH + 3-Ketopimeloyl-[acp] methyl ester <=> NADP(+) + 3-Hydroxypimeloyl-[acp] methyl ester in the intracellular. 3-hydroxypimeloyl-[acp]-methyl-ester:NADP+ oxidoreductase (EC 1.1.1.100), encoded by Lbys_0190 or Lbys_0192 or Lbys_0212 or Lbys_1004 or Lbys_1474 or Lbys_1568 or Lbys_2061.
- H2O + Enoylpimeloyl-[acp] methyl ester <=> 3-Hydroxypimeloyl-[acp] methyl ester in the intracellular. 3-hydroxypimeloyl-[acp]-methyl-ester hydro-lyase (EC 4.2.1.59), encoded by Lbys_1489.
- H(+) + NADPH + Enoylpimeloyl-[acp] methyl ester <=> Pimelyl-[acyl-carrier protein] methyl ester + NADP(+) in the intracellular. pimelyl-[acyl-carrier protein]-methyl-ester:NADP+ oxidoreductase (EC 1.3.1.10), encoded by Lbys_2165.

Genes: Lbys_1751, Lbys_0190, Lbys_0192, Lbys_0212, Lbys_1004, Lbys_1474, Lbys_1568, Lbys_2061, Lbys_1489, Lbys_2165, Lbys_1475, Lbys_1498, Lbys_1171, Lbys_2368